Biosynthesis of cofactors - Desulfotalea psychrophila (part 2 of 2)
KEGG pathway dps01240
Organism: Desulfotalea psychrophila (Prokaryotes > Bacteria > Thermodesulfobacteriota > Desulfotalea)
The steps and any description are KEGG's general ones. This genome's genes are matched to them by orthology.

[Riboflavin biosynthesis, plants and bacteria, GTP => riboflavin/FMN/FAD (module M00125, partly present)]
5) New starting compound: D-Ribulose 5-phosphate => L-3,4-Dihydroxybutan-2-one 4-phosphate. D-Ribulose 5-phosphate <=> L-3,4-Dihydroxybutan-2-one 4-phosphate + Formate (R07281, EC 4.1.99.12). Catalysed by 3,4-dihydroxy 2-butanone 4-phosphate synthase: DP0701; 3,4-dihydroxy 2-butanone 4-phosphate synthase / GTP cyclohydrolase II: DP1100.
6) 5-Amino-6-(1-D-ribitylamino)uracil + L-3,4-Dihydroxybutan-2-one 4-phosphate => 6,7-Dimethyl-8-(D-ribityl)lumazine. 5-Amino-6-(1-D-ribitylamino)uracil + L-3,4-Dihydroxybutan-2-one 4-phosphate <=> 6,7-Dimethyl-8-(D-ribityl)lumazine + 2 H2O + Orthophosphate (R04457, EC 2.5.1.78). Catalysed by 6,7-dimethyl-8-ribityllumazine synthase: DP1101.
7) 6,7-Dimethyl-8-(D-ribityl)lumazine => Riboflavin. 2 6,7-Dimethyl-8-(D-ribityl)lumazine <=> Riboflavin + 5-Amino-6-(1-D-ribitylamino)uracil (R00066, EC 2.5.1.9). Catalysed by riboflavin synthase: DP1099.
8) Riboflavin => FMN. ATP + Riboflavin <=> ADP + FMN (R00549, EC 2.7.1.26). Catalysed by riboflavin kinase / FMN adenylyltransferase: DP1094.
9) FMN => FAD. ATP + FMN <=> Diphosphate + FAD (R00161, EC 2.7.7.2). Catalysed by riboflavin kinase / FMN adenylyltransferase: DP1094.

[Heme biosynthesis, bacteria, glutamyl-tRNA => coproporphyrin III => heme (module M00926, partly present)]
1) L-Glutamyl-tRNA(Glu) => (S)-4-Amino-5-oxopentanoate. Reaction R04109 (DP3079), as in step 2 of module M00121.
2) (S)-4-Amino-5-oxopentanoate => 5-Aminolevulinate. Reaction R02272 (DP0812), as in step 3 of module M00121.
3) 5-Aminolevulinate => Porphobilinogen. Reaction R00036 (DP2824), as in step 4 of module M00121.
4) Porphobilinogen => Hydroxymethylbilane. Reaction R00084 (DP0602), as in step 5 of module M00121.
5) Hydroxymethylbilane => Uroporphyrinogen III. Reaction R03165 (DP1734), as in step 6 of module M00121.
6) Uroporphyrinogen III => Coproporphyrinogen III. Reaction R03197 (DP1280), as in step 7 of module M00121.
7) Coproporphyrinogen III => Coproporphyrin III. Coproporphyrinogen III + 3 Oxygen <=> Coproporphyrin III + 3 Hydrogen peroxide (R04178, EC 1.3.3.15). Catalysed by protoporphyrinogen/coproporphyrinogen III oxidase: DP0277.
8) Coproporphyrin III => Fe-coproporphyrin III. Fe-coproporphyrin III + 2 H+ <=> Coproporphyrin III + Fe2+ (R11329, EC 4.99.1.9). Catalysed by protoporphyrin/coproporphyrin ferrochelatase: DP1085.
9) Fe-coproporphyrin III => Heme. Reaction R11522. No gene is listed for this step.

[De novo pyrimidine biosynthesis, glutamine (+ PRPP) => UMP (module M00051, partly present)]
1) L-Glutamine => Carbamoyl phosphate. 2 ATP + L-Glutamine + HCO3- + H2O <=> 2 ADP + Orthophosphate + L-Glutamate + Carbamoyl phosphate (R00575, EC 6.3.5.5). Catalysed by carbamoyl-phosphate synthase large subunit: DP3096; carbamoyl-phosphate synthase small subunit: DP3095.
2) Carbamoyl phosphate => N-Carbamoyl-L-aspartate. Carbamoyl phosphate + L-Aspartate <=> Orthophosphate + N-Carbamoyl-L-aspartate (R01397, EC 2.1.3.2). Catalysed by aspartate carbamoyltransferase catalytic subunit: DP0106.
3) N-Carbamoyl-L-aspartate => (S)-Dihydroorotate. (S)-Dihydroorotate + H2O <=> N-Carbamoyl-L-aspartate (R01993, EC 3.5.2.3). Catalysed by dihydroorotase: DP0105.
4) (S)-Dihydroorotate => Orotate. (S)-Dihydroorotate + Fumarate <=> Orotate + Succinate (R01867, EC 1.3.98.1). Catalysed by dihydroorotate dehydrogenase (fumarate): DP0769. Alternatively: (S)-Dihydroorotate + NAD+ <=> Orotate + H+ + NADH (R01869, EC 1.3.1.14). Catalysed by dihydroorotate dehydrogenase electron transfer subunit: DP3016; dihydroorotate dehydrogenase (NAD+) catalytic subunit: DP3015.
5) Orotate + 5-Phospho-alpha-D-ribose 1-diphosphate => Orotidine 5'-phosphate. Orotidine 5'-phosphate + Diphosphate <=> Orotate + 5-Phospho-alpha-D-ribose 1-diphosphate (R01870, EC 2.4.2.10). Catalysed by orotate phosphoribosyltransferase: DP2916.
6) Orotidine 5'-phosphate => UMP. Orotidine 5'-phosphate <=> UMP + CO2 (R00965, EC 4.1.1.23). Catalysed by orotidine-5'-phosphate decarboxylase: DP0722.

[Menaquinone biosynthesis, chorismate (+ polyprenyl-PP) => menaquinol (module M00116, partly present)]
1) Chorismate <=> Isochorismate. Reaction R01717. No gene is listed for this step.
2) Isochorismate => 2-Succinyl-5-enolpyruvyl-6-hydroxy-3-cyclohexene-1-carboxylate. Isochorismate + 2-Oxoglutarate <=> 2-Succinyl-5-enolpyruvyl-6-hydroxy-3-cyclohexene-1-carboxylate + CO2 (R08165, EC 2.2.1.9). Catalysed by 2-succinyl-5-enolpyruvyl-6-hydroxy-3-cyclohexene-1-carboxylate synthase: DP0253.
3) 2-Succinyl-5-enolpyruvyl-6-hydroxy-3-cyclohexene-1-carboxylate => (1R,6R)-6-Hydroxy-2-succinylcyclohexa-2,4-diene-1-carboxylate. Reaction R08166. No gene is listed for this step.
4) (1R,6R)-6-Hydroxy-2-succinylcyclohexa-2,4-diene-1-carboxylate => 2-Succinylbenzoate. 2-Succinylbenzoate + H2O <=> (1R,6R)-6-Hydroxy-2-succinylcyclohexa-2,4-diene-1-carboxylate (R04031, EC 4.2.1.113). Catalysed by o-succinylbenzoate synthase: DP0251.
5) 2-Succinylbenzoate => 2-Succinylbenzoyl-CoA. ATP + 2-Succinylbenzoate + CoA <=> AMP + Diphosphate + 2-Succinylbenzoyl-CoA (R04030, EC 6.2.1.26). Catalysed by o-succinylbenzoate---CoA ligase: DP0250.
6) 2-Succinylbenzoyl-CoA => 1,4-Dihydroxy-2-naphthoyl-CoA. 2-Succinylbenzoyl-CoA <=> 1,4-Dihydroxy-2-naphthoyl-CoA + H2O (R07263, EC 4.1.3.36). Catalysed by naphthoate synthase: DP0252.
7) 1,4-Dihydroxy-2-naphthoyl-CoA => 1,4-Dihydroxy-2-naphthoate. 1,4-Dihydroxy-2-naphthoyl-CoA + H2O <=> 1,4-Dihydroxy-2-naphthoate + CoA (R07262, EC 3.1.2.28). Catalysed by 1,4-dihydroxy-2-naphthoyl-CoA hydrolase: DP0255.
8) 1,4-Dihydroxy-2-naphthoate + all-trans-Polyprenyl diphosphate => Demethylmenaquinol. all-trans-Polyprenyl diphosphate + 1,4-Dihydroxy-2-naphthoate <=> Demethylmenaquinol + Diphosphate + CO2 (R10757, EC 2.5.1.74). Catalysed by 1,4-dihydroxy-2-naphthoate polyprenyltransferase: DP0922.
9) Demethylmenaquinol => Menaquinol. Demethylmenaquinol + S-Adenosyl-L-methionine <=> Menaquinol + S-Adenosyl-L-homocysteine (R09736, EC 2.1.1.163). Catalysed by demethylmenaquinone methyltransferase / 2-methoxy-6-polyprenyl-1,4-benzoquinol methylase: DP1332.

[Cobalamin biosynthesis, aerobic, uroporphyrinogen III => precorrin 2 => cobyrinate a,c-diamide (module M00925, partly present)]
1) Uroporphyrinogen III => Precorrin 2. Reaction R03194 (DP1734), as in step 1 of module M00924.
2) Precorrin 2 => Precorrin 3A. S-Adenosyl-L-methionine + Precorrin 2 <=> S-Adenosyl-L-homocysteine + Precorrin 3A + H+ (R03948, EC 2.1.1.130). Catalysed by precorrin-2/cobalt-factor-2 C20-methyltransferase: DP0211.
3) Precorrin 3A => Precorrin 3B. Reaction R05217. No gene is listed for this step.
4) Precorrin 3B => Precorrin 4. S-Adenosyl-L-methionine + Precorrin 3B <=> S-Adenosyl-L-homocysteine + Precorrin 4 (R05180, EC 2.1.1.131). Catalysed by precorrin-3B C17-methyltransferase / cobalt-factor III methyltransferase: DP0224.
5) Precorrin 4 => Precorrin 5. S-Adenosyl-L-methionine + Precorrin 4 <=> S-Adenosyl-L-homocysteine + Precorrin 5 (R05181, EC 2.1.1.133). Catalysed by precorrin-4/cobalt-precorrin-4 C11-methyltransferase: DP0222.
6) Precorrin 5 => Precorrin 6X. Reaction R05219. No gene is listed for this step.
7) Precorrin 6X => Precorrin 6Y. Reaction R05150. No gene is listed for this step.
8) Precorrin 6Y => Precorrin 8X. 2 S-Adenosyl-L-methionine + Precorrin 6Y <=> 2 S-Adenosyl-L-homocysteine + Precorrin 8X + CO2 (R05149, EC 2.1.1.132). Catalysed by precorrin-6B C5,15-methyltransferase / cobalt-precorrin-6B C5,C15-methyltransferase: DP0221.
9) Precorrin 8X <=> Hydrogenobyrinate (R05177, EC 5.4.99.61). Catalysed by precorrin-8X/cobalt-precorrin-8 methylmutase: DP0219.
10) Hydrogenobyrinate => Hydrogenobyrinate a,c diamide. Hydrogenobyrinate + 2 L-Glutamine + 2 ATP + 2 H2O <=> Hydrogenobyrinate a,c diamide + 2 Orthophosphate + 2 L-Glutamate + 2 ADP (R05224, EC 6.3.5.9). Catalysed by cobyrinic acid a,c-diamide synthase: DP0218, DP2763.
11) Hydrogenobyrinate a,c diamide => Cob(II)yrinate a,c diamide. Reaction R05227. No gene is listed for this step.

[Thiamine biosynthesis, prokaryotes, AIR (+ DXP/tyrosine) => TMP/TPP (module M00127, partly present)]
1) Sulfur-carrier protein => Adenylyl-[sulfur-carrier protein]. Reaction R07459. No gene is listed for this step.
2) Adenylyl-[sulfur-carrier protein] => Thiocarboxy-[sulfur-carrier protein]. Reaction R07461. No gene is listed for this step.
3) New starting compound: L-Tyrosine => Iminoglycine. L-Tyrosine + S-Adenosyl-L-methionine + Reduced acceptor <=> Iminoglycine + 4-Cresol + 5'-Deoxyadenosine + L-Methionine + Acceptor (R10246, EC 4.1.99.19). Catalysed by 2-iminoacetate synthase: DP0476, DP1740, DP2377.
4) 1-Deoxy-D-xylulose 5-phosphate + Iminoglycine + Thiocarboxy-[sulfur-carrier protein] => 2-[(2R,5Z)-2-Carboxy-4-methylthiazol-5(2H)-ylidene]ethyl phosphate. 1-Deoxy-D-xylulose 5-phosphate + Iminoglycine + Thiocarboxy-[sulfur-carrier protein] <=> 2-[(2R,5Z)-2-Carboxy-4-methylthiazol-5(2H)-ylidene]ethyl phosphate + Sulfur-carrier protein + 2 H2O (R10247, EC 2.8.1.10). Catalysed by thiazole synthase: DP1739.
5) 2-[(2R,5Z)-2-Carboxy-4-methylthiazol-5(2H)-ylidene]ethyl phosphate => 2-(2-Carboxy-4-methylthiazol-5-yl)ethyl phosphate. Reaction R09977. No gene is listed for this step.
6) New starting compound: Aminoimidazole ribotide => 4-Amino-2-methyl-5-(phosphooxymethyl)pyrimidine. Aminoimidazole ribotide + S-Adenosyl-L-methionine <=> 4-Amino-2-methyl-5-(phosphooxymethyl)pyrimidine + 5'-Deoxyadenosine + L-Methionine + Formate + CO (R03472, EC 4.1.99.17). Catalysed by phosphomethylpyrimidine synthase: DP2498.
7) 4-Amino-2-methyl-5-(phosphooxymethyl)pyrimidine => 4-Amino-5-hydroxymethyl-2-methylpyrimidine diphosphate. ATP + 4-Amino-2-methyl-5-(phosphooxymethyl)pyrimidine <=> ADP + 4-Amino-5-hydroxymethyl-2-methylpyrimidine diphosphate (R04509, EC 2.7.4.7). Catalysed by hydroxymethylpyrimidine/phosphomethylpyrimidine kinase: DP0916.
8) 4-Amino-5-hydroxymethyl-2-methylpyrimidine diphosphate + 2-(2-Carboxy-4-methylthiazol-5-yl)ethyl phosphate => Thiamin monophosphate. 4-Amino-5-hydroxymethyl-2-methylpyrimidine diphosphate + 2-(2-Carboxy-4-methylthiazol-5-yl)ethyl phosphate <=> Thiamin monophosphate + Diphosphate + CO2 (R10712, EC 2.5.1.3). Catalysed by thiamine-phosphate pyrophosphorylase: DP1089.
9) Thiamin monophosphate => Thiamin diphosphate. ATP + Thiamin monophosphate <=> ADP + Thiamin diphosphate (R00617, EC 2.7.4.16). Catalysed by thiamine-monophosphate kinase: DP2270.

[Pyridoxal phosphate biosynthesis, erythrose-4P => pyridoxal-P (module M00124, partly present)]
1) D-Erythrose 4-phosphate <=> 4-Phospho-D-erythronate. D-Erythrose 4-phosphate + NAD+ + H2O <=> 4-Phospho-D-erythronate + NADH + H+ (R01825, EC 1.2.1.72). Catalysed by D-erythrose 4-phosphate dehydrogenase: DP1972.
2) 4-Phospho-D-erythronate <=> 2-Oxo-3-hydroxy-4-phosphobutanoate. Reaction R04210. No gene is listed for this step.
3) 2-Oxo-3-hydroxy-4-phosphobutanoate <=> O-Phospho-4-hydroxy-L-threonine. O-Phospho-4-hydroxy-L-threonine + 2-Oxoglutarate <=> 2-Oxo-3-hydroxy-4-phosphobutanoate + L-Glutamate (R05085, EC 2.6.1.52). Catalysed by phosphoserine aminotransferase: DP1933.
4) O-Phospho-4-hydroxy-L-threonine => 2-Amino-3-oxo-4-phosphonooxybutyrate. O-Phospho-4-hydroxy-L-threonine + NAD+ <=> 2-Amino-3-oxo-4-phosphonooxybutyrate + NADH + H+ (R05681, EC 1.1.1.262). Catalysed by 4-hydroxythreonine-4-phosphate dehydrogenase: DP2808.
5) 2-Amino-3-oxo-4-phosphonooxybutyrate => 3-Amino-2-oxopropyl phosphate. 2-Amino-3-oxo-4-phosphonooxybutyrate <=> 3-Amino-2-oxopropyl phosphate + CO2 (R07406, EC 1.1.1.262). Catalysed by 4-hydroxythreonine-4-phosphate dehydrogenase: DP2808.
6) 3-Amino-2-oxopropyl phosphate => Pyridoxine phosphate. 3-Amino-2-oxopropyl phosphate + 1-Deoxy-D-xylulose 5-phosphate <=> Pyridoxine phosphate + Orthophosphate + 2 H2O (R05838, EC 2.6.99.2). Catalysed by pyridoxine 5-phosphate synthase: DP1605.
7) Pyridoxine phosphate => Pyridoxal phosphate. Reaction R00278. No gene is listed for this step.

[Heme biosynthesis, archaea, siroheme => heme (module M00847, partly present)]
1) Siroheme => 12,18-Didecarboxysiroheme. Reaction R12000. No gene is listed for this step.
2) 12,18-Didecarboxysiroheme <=> Fe-coproporphyrin III (R12001). Catalysed by Fe-coproporphyrin III synthase: DP1477.
3) Fe-coproporphyrin III => Heme. Fe-coproporphyrin III + 2 S-Adenosyl-L-methionine <=> Heme + 2 CO2 + 2 5'-Deoxyadenosine + 2 L-Methionine (R12002, EC 1.3.98.6). Catalysed by AdoMet-dependent heme synthase: DP1281.

[Further reactions]
* 2-Methoxy-6-all-trans-polyprenyl-1,4-benzoquinol => 5-Methoxy-2-methyl-3-(all-trans-polyprenyl)benzene-1,4-diol. S-Adenosyl-L-methionine + 2-Methoxy-6-all-trans-polyprenyl-1,4-benzoquinol <=> S-Adenosyl-L-homocysteine + 5-Methoxy-2-methyl-3-(all-trans-polyprenyl)benzene-1,4-diol (R09737, EC 2.1.1.201). Catalysed by demethylmenaquinone methyltransferase / 2-methoxy-6-polyprenyl-1,4-benzoquinol methylase: DP1332.
* D-Fructose 6-phosphate => D-Mannose 6-phosphate. D-Mannose 6-phosphate <=> D-Fructose 6-phosphate (R00772, EC 5.3.1.8). Catalysed by mannose-6-phosphate isomerase: DP2458.
* D-Mannose 1-phosphate => GDP-mannose. GTP + D-Mannose 1-phosphate <=> Diphosphate + GDP-mannose (R00885, EC 2.7.7.13). Catalysed by mannose-1-phosphate guanylyltransferase: DP2941.
* 6-(Hydroxymethyl)-7,8-dihydropterin => Dihydropteroate. 6-(Hydroxymethyl)-7,8-dihydropterin + 4-Aminobenzoate <=> Dihydropteroate + H2O (R03066, EC 2.5.1.15). Catalysed by dihydropteroate synthase: DP3098.
* 6-Hydroxymethyl-7,8-dihydropterin diphosphate => Dihydropteroate. 6-Hydroxymethyl-7,8-dihydropterin diphosphate + 4-Aminobenzoate <=> Diphosphate + Dihydropteroate (R03067, EC 2.5.1.15). Catalysed by dihydropteroate synthase: DP3098.
* Dihydropteroate => Dihydrofolate. ATP + Dihydropteroate + L-Glutamate <=> ADP + Orthophosphate + Dihydrofolate (R02237, EC 6.3.2.12, 6.3.2.17). Catalysed by dihydrofolate synthase / folylpolyglutamate synthase: DP2878.
* D-Glucose 1-phosphate => UDP-glucose. UTP + D-Glucose 1-phosphate <=> Diphosphate + UDP-glucose (R00289, EC 2.7.7.9). Catalysed by UTP--glucose-1-phosphate uridylyltransferase: DP0022, DPPB68.
* UDP-glucose => UDP-glucuronate. UDP-glucose + H2O + 2 NAD+ <=> UDP-glucuronate + 2 NADH + 2 H+ (R00286, EC 1.1.1.22). Catalysed by UDPglucose 6-dehydrogenase: DP0014, DPPB70.
* GTP => (8S)-3',8-Cyclo-7,8-dihydroguanosine 5'-triphosphate. GTP + S-Adenosyl-L-methionine + Reduced acceptor <=> (8S)-3',8-Cyclo-7,8-dihydroguanosine 5'-triphosphate + 5'-Deoxyadenosine + L-Methionine + Acceptor (R09394, EC 4.1.99.22). Catalysed by GTP 3',8-cyclase: DP2172, DP2991.
* (8S)-3',8-Cyclo-7,8-dihydroguanosine 5'-triphosphate => Precursor Z. (8S)-3',8-Cyclo-7,8-dihydroguanosine 5'-triphosphate + H2O <=> Precursor Z + Diphosphate (R11372, EC 4.6.1.17). Catalysed by cyclic pyranopterin monophosphate synthase: DP1483.
* Adenylated molybdopterin => Molybdoenzyme molybdenum cofactor. Adenylated molybdopterin + Molybdate <=> Molybdoenzyme molybdenum cofactor + AMP + H2O (R09735, EC 2.10.1.1). Catalysed by molybdopterin molybdotransferase: DP0862, DP2474, DP2475, DP2990.
* 8-Amino-7-(carboxyamino)nonanoate => Dethiobiotin. 8-Amino-7-(carboxyamino)nonanoate + ATP <=> Dethiobiotin + ADP + Orthophosphate (R12934, EC 6.3.3.3). Catalysed by dethiobiotin synthetase: DP2544.
* Chorismate => 4-Amino-4-deoxychorismate. Chorismate + L-Glutamine <=> 4-Amino-4-deoxychorismate + L-Glutamate (R01716, EC 2.6.1.85). Catalysed by para-aminobenzoate synthetase component II: DP0877; para-aminobenzoate synthetase component I: DP0876.
* 4-Amino-4-deoxychorismate => 4-Aminobenzoate. 4-Amino-4-deoxychorismate <=> 4-Aminobenzoate + Pyruvate (R05553, EC 4.1.3.38). Catalysed by 4-amino-4-deoxychorismate lyase: DP0875.
* GTP => 7,8-Dihydroneopterin 3'-triphosphate. GTP + H2O <=> 7,8-Dihydroneopterin 3'-triphosphate + Formate (R00424, EC 3.5.4.16). Catalysed by GTP cyclohydrolase IB: DP1485, DP1611.
* 7,8-Dihydroneopterin 3'-triphosphate => 6-Pyruvoyltetrahydropterin. 7,8-Dihydroneopterin 3'-triphosphate <=> 6-Pyruvoyltetrahydropterin + Triphosphate (R04286, EC 4.2.3.12). Catalysed by 6-pyruvoyltetrahydropterin/6-carboxytetrahydropterin synthase: DP0165, DP2265, DP2266.
* 4-Methyl-5-(2-phosphooxyethyl)thiazole + 4-Amino-5-hydroxymethyl-2-methylpyrimidine diphosphate => Thiamin monophosphate. 4-Amino-5-hydroxymethyl-2-methylpyrimidine diphosphate + 4-Methyl-5-(2-phosphooxyethyl)thiazole <=> Diphosphate + Thiamin monophosphate (R03223, EC 2.5.1.3). Catalysed by thiamine-phosphate pyrophosphorylase: DP1089.
* NAD+ => NADP+. ATP + NAD+ <=> ADP + NADP+ (R00104, EC 2.7.1.23). Catalysed by NAD+ kinase: DP2234.
* 6-Hydroxymethyl-7,8-dihydropterin diphosphate => N-[(7,8-Dihydropterin-6-yl)methyl]-4-(beta-D-ribofuranosyl)aniline 5'-phosphate. 6-Hydroxymethyl-7,8-dihydropterin diphosphate + 4-(beta-D-Ribofuranosyl)aniline 5'-phosphate <=> N-[(7,8-Dihydropterin-6-yl)methyl]-4-(beta-D-ribofuranosyl)aniline 5'-phosphate + Diphosphate (R10339, EC 2.5.1.105). Catalysed by 7,8-dihydropterin-6-yl-methyl-4-(beta-D-ribofuranosyl)aminobenzene 5'-phosphate synthase: DP0961, DP2748.
* Tetrahydrofolate <=> THF-L-glutamate. ATP + Tetrahydrofolate + L-Glutamate <=> ADP + Orthophosphate + THF-L-glutamate (R00942, EC 6.3.2.17). Catalysed by dihydrofolate synthase / folylpolyglutamate synthase: DP2878.
* UDP-glucuronate <=> UDP-D-galacturonate (R01385, EC 5.1.3.6). Catalysed by UDP-glucuronate 4-epimerase: DP2716.
* Thiamine => 5-(2-Hydroxyethyl)-4-methylthiazole + 4-Amino-5-hydroxymethyl-2-methylpyrimidine. Thiamine + H2O <=> 4-Amino-5-hydroxymethyl-2-methylpyrimidine + 5-(2-Hydroxyethyl)-4-methylthiazole + H+ (R02133, EC 3.5.99.2). Catalysed by thiaminase (transcriptional activator TenA): DP2367, DP2510.
* 4-Amino-5-hydroxymethyl-2-methylpyrimidine => 4-Amino-2-methyl-5-(phosphooxymethyl)pyrimidine. ATP + 4-Amino-5-hydroxymethyl-2-methylpyrimidine <=> ADP + 4-Amino-2-methyl-5-(phosphooxymethyl)pyrimidine (R03471, EC 2.7.1.49). Catalysed by hydroxymethylpyrimidine/phosphomethylpyrimidine kinase: DP0916.
* 5-(2-Hydroxyethyl)-4-methylthiazole => 4-Methyl-5-(2-phosphooxyethyl)thiazole. ATP + 5-(2-Hydroxyethyl)-4-methylthiazole <=> ADP + 4-Methyl-5-(2-phosphooxyethyl)thiazole (R04448, EC 2.7.1.50). Catalysed by hydroxyethylthiazole kinase: DP0499.
* Enzyme N6-(dihydrolipoyl)lysine <=> Enzyme N6-(lipoyl)lysine. Enzyme N6-(dihydrolipoyl)lysine + NAD+ <=> Enzyme N6-(lipoyl)lysine + NADH + H+ (R07618, EC 1.8.1.4). Catalysed by dihydrolipoyl dehydrogenase: phdd (DP0303).
* L-Methionine => S-Adenosyl-L-methionine. Orthophosphate + Diphosphate + S-Adenosyl-L-methionine <=> ATP + L-Methionine + H2O (R00177, EC 2.5.1.6). Catalysed by S-adenosylmethionine synthetase: DP0801.
* Cob(I)alamin => Cobamide coenzyme. ATP + Cob(I)alamin <=> Triphosphate + Cobamide coenzyme (R01492, EC 2.5.1.17). Catalysed by cob(I)alamin adenosyltransferase: DP2168.
* L-Cysteine => [Enzyme]-S-sulfanylcysteine. [Enzyme]-cysteine + L-Cysteine <=> [Enzyme]-S-sulfanylcysteine + L-Alanine (R07460, EC 2.8.1.7). Catalysed by cysteine desulfurase: DP2229.
* Octanoic acid => [Lipoyl-carrier protein E2]-N6-octanoyl-L-lysine. ATP + Octanoic acid + Lipoyl-carrier protein E2 <=> [Lipoyl-carrier protein E2]-N6-octanoyl-L-lysine + AMP + Diphosphate (R12429, EC 6.3.1.20). Catalysed by lipoate---protein ligase: DP2092, DPPB42.
* THF-polyglutamate <=> THF-polyglutamate. ATP + THF-polyglutamate(n) + L-Glutamate <=> ADP + Orthophosphate + THF-polyglutamate(n+1) (R04241, EC 6.3.2.17). Catalysed by dihydrofolate synthase / folylpolyglutamate synthase: DP2878.

[Other genes on the map]
* DP0430: probable 2-amino-4-hydroxy-6-hydroxymethyldihydropteridine pyrophosphokinase [K00950; EC 2.7.6.3]

[Modules complete in this genome]
* Adenine ribonucleotide biosynthesis, IMP => ADP,ATP (M00049)
* Pyrimidine ribonucleotide biosynthesis, UMP => UDP/UTP,CDP/CTP (M00052)
* C1-unit interconversion, prokaryotes (M00140)
* NAD biosynthesis, aspartate => quinolinate => NAD (M00115)
* Pantothenate biosynthesis, valine/L-aspartate => pantothenate (M00119)
* Coenzyme A biosynthesis, pantothenate => CoA (M00120)
* Cobalamin biosynthesis, cobyrinate a,c-diamide => cobalamin (M00122)
* Biotin biosynthesis, pimeloyl-ACP/CoA => biotin (M00123)
* Pimeloyl-ACP biosynthesis, BioC-BioH pathway, malonyl-ACP => pimeloyl-ACP (M00572)
* Lipoic acid biosynthesis, plants and bacteria, octanoyl-ACP => dihydrolipoyl-E2/H (M00881)
